Transport, ABC system in an organism or community that the file does not name
Subsystem of GCF_003149285.1 (pascalaldo/bigg_models_data), a genome-scale metabolic model of an organism or community that the file does not name. It holds 8 reactions and 3 genes.
The model file names no subsystems; reactions are grouped by the subsystem or pathway that their identifiers have in BiGG, VMH, KEGG or MetaCyc, so a group may be only a fragment of its pathway.

1. L Alaninylglutamate  LalaLglu  transport via ABC system  periplasm (ALAGLUabcpp)
   L-alanine-L-glutamate [periplasm] + ATP [cytosol] + H2O [cytosol] -> L-alanine-L-glutamate [cytosol] + ADP [cytosol] + H+ [cytosol] + Phosphate [cytosol]
   Genes: CLOINNGCF_003149285_08480 or (CLOINNGCF_003149285_08480 and CLOINNGCF_003149285_08485)

2. Beta alanyl L alanine transport via ABC system  periplasm (BALAALAabcpp)
   ATP [cytosol] + Beta alanylL alanine [periplasm] + H2O [cytosol] -> ADP [cytosol] + Beta alanylL alanine [cytosol] + H+ [cytosol] + Phosphate [cytosol]
   Genes: CLOINNGCF_003149285_08480 or (CLOINNGCF_003149285_08480 and CLOINNGCF_003149285_08485)

3. Beta alanyl beta alanine transport via ABC system  periplasm (BALABALAabcpp)
   ATP [cytosol] + Beta alanyl beta alanine [periplasm] + H2O [cytosol] -> ADP [cytosol] + Beta alanyl beta alanine [cytosol] + H+ [cytosol] + Phosphate [cytosol]
   Genes: CLOINNGCF_003149285_08480 or (CLOINNGCF_003149285_08480 and CLOINNGCF_003149285_08485)

4. Beta alanyl L glycine transport via ABC system  periplasm (BALAGLYabcpp)
   ATP [cytosol] + Beta alanylL glycine [periplasm] + H2O [cytosol] -> ADP [cytosol] + Beta alanylL glycine [cytosol] + H+ [cytosol] + Phosphate [cytosol]
   Genes: CLOINNGCF_003149285_08480 or (CLOINNGCF_003149285_08480 and CLOINNGCF_003149285_08485)

5. Beta alanyl L leucine transport via ABC system  periplasm (BALALEUabcpp)
   ATP [cytosol] + Beta alanylL leucine [periplasm] + H2O [cytosol] -> ADP [cytosol] + Beta alanylL leucine [cytosol] + H+ [cytosol] + Phosphate [cytosol]
   Genes: CLOINNGCF_003149285_08480 or (CLOINNGCF_003149285_08480 and CLOINNGCF_003149285_08485)

6. Beta alanyl L alanine transport via ABC system  periplasm (BLAMDabcpp)
   ATP [cytosol] + Beta Alaninamide [periplasm] + H2O [cytosol] -> ADP [cytosol] + Beta Alaninamide [cytosol] + H+ [cytosol] + Phosphate [cytosol]
   Genes: CLOINNGCF_003149285_08480 or (CLOINNGCF_003149285_08480 and CLOINNGCF_003149285_08485)

7. Carnosine transport via ABC system  periplasm (CARNabcpp)
   ATP [cytosol] + L-Carnosine [periplasm] + H2O [cytosol] -> ADP [cytosol] + L-Carnosine [cytosol] + H+ [cytosol] + Phosphate [cytosol]
   Genes: CLOINNGCF_003149285_08480 or (CLOINNGCF_003149285_08480 and CLOINNGCF_003149285_08485)

8. Urea transport via ABC system (periplasm) (UREAabcpp)
   ATP [cytosol] + H2O [cytosol] + Urea [periplasm] -> ADP [cytosol] + H+ [cytosol] + Phosphate [cytosol] + Urea [cytosol]
   Genes: CLOINNGCF_003149285_13940